Carbon fixation in photosynthetic organisms in alpha proteobacterium HIMB5
Subsystem of Path2Models BMID000000142734, a genome-scale metabolic model of alpha proteobacterium HIMB5. It holds 20 reactions and 14 genes.
The model assigns no subsystems; reactions are grouped by the KEGG pathway of their KEGG reaction, so a group may be only a fragment of its pathway. Arrows are two-way because the pipeline did not curate directions.

1. D-fructose-1,6-bisphosphate D-glyceraldehyde-3-phosphate-lyase (glycerone-phosphate-forming) (MNXR2184_i), EC 4.1.2.13
   D-fructofuranose 1,6-bisphosphate(4-) ⇌ D-glyceraldehyde 3-phosphate + glycerone phosphate  (intracellular)
   Genes: HIMB5_00010740

2. D-glyceraldehyde-3-phosphate:NAD+ oxidoreductase (phosphorylating) (MNXR2549_i), EC 1.2.1.12, 1.2.1.13, 1.2.1.59
   H(+) + NADH(2-) + 3-phosphonato-D-glyceroyl phosphate(4-) ⇌ D-glyceraldehyde 3-phosphate + NAD(+) + phosphate  (intracellular)
   Genes: HIMB5_00010720

3. D-glyceraldehyde-3-phosphate aldose-ketose-isomerase (MNXR5115_i), EC 5.3.1.1
   glycerone phosphate ⇌ D-glyceraldehyde 3-phosphate  (intracellular)
   Genes: HIMB5_00005840

4. Sedoheptulose-7-phosphate:D-glyceraldehyde-3-phosphate glycolaldehyde transferase (MNXR56324_i), EC 2.2.1.1
   sedoheptulose 7-phosphate(2-) + D-glyceraldehyde 3-phosphate ⇌ D-xylulose 5-phosphate(2-) + D-ribose 5-phosphate  (intracellular)
   Genes: HIMB5_00010710

5. D-ribose-5-phosphate aldose-ketose-isomerase (MNXR55894_i), EC 5.3.1.20, 5.3.1.6
   D-ribulose 5-phosphate(2-) ⇌ D-ribose 5-phosphate  (intracellular)
   Genes: HIMB5_00007070

6. D-Ribulose-5-phosphate 3-epimerase (MNXR4653_i), EC 5.1.3.1
   D-xylulose 5-phosphate(2-) ⇌ D-ribulose 5-phosphate(2-)  (intracellular)
   Genes: HIMB5_00013990

7. D-Fructose 6-phosphate:D-glyceraldehyde-3-phosphate glycolaldehyde transferase (MNXR35646_i), EC 2.2.1.1
   D-xylulose 5-phosphate(2-) + D-erythrose 4-phosphate(2-) ⇌ D-glyceraldehyde 3-phosphate + beta-D-fructofuranose 6-phosphate(2-)  (intracellular)
   Genes: HIMB5_00010710

8. D-glyceraldehyde-3-phosphate:NADP+ oxidoreductase (phosphorylating) (MNXR2550_i), EC 1.2.1.13, 1.2.1.59
   H(+) + 3-phosphonato-D-glyceroyl phosphate(4-) + NADPH ⇌ NADP(+) + D-glyceraldehyde 3-phosphate + phosphate  (intracellular)
   Genes: HIMB5_00010720

9. (S)-Malate:NADP+ oxidoreductase(oxaloacetate-decarboxylating) (MNXR3471_i), EC 1.1.1.38, 1.1.1.39, 1.1.1.40, 4.1.1.3
   CO(2) + pyruvate + NADPH ⇌ NADP(+) + (S)-malate  (intracellular)
   Genes: HIMB5_00013430

10. (S)-malate:NAD+ oxidoreductase (MNXR3464_i), EC 1.1.1.299, 1.1.1.37, 1.1.1.38
   H(+) + NADH(2-) + oxaloacetate ⇌ NAD(+) + (S)-malate  (intracellular)
   Genes: HIMB5_00000160

11. (S)-malate:NAD+ oxidoreductase (decarboxylating) (MNXR3470_i), EC 1.1.1.38, 1.1.1.39, 1.1.1.40, 4.1.1.3
   NAD(+) + (S)-malate ⇌ NADH(2-) + CO(2) + pyruvate  (intracellular)
   Genes: HIMB5_00013430

12. phosphate:oxaloacetate carboxy-lyase (adding phosphate;phosphoenolpyruvate-forming) (MNXR4381_i), EC 4.1.1.31
   H(+) + oxaloacetate + phosphate ⇌ CO(2) + H2O + phosphoenolpyruvate  (intracellular)
   Genes: HIMB5_00003710

13. ATP:oxaloacetate carboxy-lyase (transphosphorylating;phosphoenolpyruvate-forming) (MNXR4383_i), EC 4.1.1.49
   CO(2) + ADP + phosphoenolpyruvate ⇌ ATP + oxaloacetate  (intracellular)
   Genes: HIMB5_00003710

14. L-Aspartate:2-oxoglutarate aminotransferase (MNXR32641_i), EC 2.6.1.1
   oxaloacetate + L-glutamate ⇌ 2-oxoglutarate + L-aspartate(1-)  (intracellular)
   Genes: HIMB5_00001730

15. L-Alanine:2-oxoglutarate aminotransferase (MNXR32635_i), EC 2.6.1.2
   pyruvate + L-glutamate ⇌ 2-oxoglutarate + L-alanine zwitterion  (intracellular)
   Genes: HIMB5_00003940 or HIMB5_00001730

16. (S)-malate:NADP+ oxidoreductase (MNXR3468_i), EC 1.1.1.299, 1.1.1.82
   H(+) + oxaloacetate + NADPH ⇌ NADP(+) + (S)-malate  (intracellular)
   Genes: HIMB5_00000160

17. ATP:pyruvate,phosphate phosphotransferase (MNXR4389_i), EC 2.7.9.1
   pyruvate + ATP + phosphate ⇌ H(+) + diphosphate(3-) + AMP + phosphoenolpyruvate  (intracellular)
   Genes: HIMB5_00010360

18. D-Fructose-1,6-bisphosphate 1-phosphohydrolase (MNXR39683_i), EC 3.1.3.11
   H2O + D-fructofuranose 1,6-bisphosphate(4-) ⇌ beta-D-fructofuranose 6-phosphate(2-) + phosphate  (intracellular)
   Genes: HIMB5_00006680

19. Sedoheptulose 1,7-bisphosphate D-glyceraldehyde-3-phosphate-lyase (MNXR2186_i), EC 4.1.2.-, 4.1.2.13
   D-erythrose 4-phosphate(2-) + glycerone phosphate ⇌ sedoheptulose 1,7-bisphosphate(4-)  (intracellular)
   Genes: HIMB5_00010740

20. ATP:3-phospho-D-glycerate 1-phosphotransferase (MNXR4189_i), EC 2.7.2.3
   3-phosphonato-D-glyceroyl phosphate(4-) + ADP ⇌ 3-phospho-D-glycerate + ATP  (intracellular)
   Genes: HIMB5_00010730